Lactobacillus reuteri strain 105i (Tjmoutinho/Lactobacillus): Terpenoid backbone biosynthesis
Organism: Limosilactobacillus reuteri
9 reactions and 8 genes.
The model file names no subsystems; reactions are grouped by the subsystem or pathway that their identifiers have in BiGG, VMH, KEGG or MetaCyc, so a group may be only a fragment of its pathway.

1. ATP:(R)-mevalonate 5-phosphotransferase (rxn01607_c), EC 2.7.1.36
   ATP + Mevalonic acid <=> ADP + H+ + 5-phosphomevalonate  (cytosol)
   Genes: 1598_._341_._peg_._2077 or 1598_._341_._peg_._2084

2. ATP:(R)-5-phosphomevalonate phosphotransferase (rxn02322_c), EC 2.7.4.2
   ATP + H+ + 5-phosphomevalonate <=> ADP + 5-diphosphomevalonate  (cytosol)
   Genes: 1598_._341_._peg_._2079

3. ATP:(R)-5-diphosphomevalonate carboxy-lyase (adding ATP; isopentenyl-diphosphate-forming) (rxn00829_c), EC 4.1.1.33
   ATP + 5-diphosphomevalonate => ADP + Phosphate + CO2 + Isopentenyldiphosphate  (cytosol)
   Genes: 1598_._341_._peg_._2078

4. Isopentenyl-diphosphate delta3-delta2-isomerase (rxn00830_c), EC 5.3.3.2
   Isopentenyldiphosphate <=> DMAPP  (cytosol)
   Genes: 1598_._341_._peg_._2080

5. Dimethylallyl-diphosphate:isopentenyl-diphosphate (rxn01213_c), EC 2.5.1.1
   Isopentenyldiphosphate + DMAPP => PPi + H+ + Geranyldiphosphate  (cytosol)
   Genes: 1598_._341_._peg_._2186

6. Geranyl-diphosphate:isopentenyl-diphosphate geranyltrans-transferase (rxn01466_c), EC 2.5.1.10
   Isopentenyldiphosphate + Geranyldiphosphate => PPi + H+ + Farnesyldiphosphate  (cytosol)
   Genes: 1598_._341_._peg_._2186 or 1598_._341_._peg_._2186

7. Undecaprenyl diphosphate synthase (rxn09345_c), EC 2.5.1.31
   8 Isopentenyldiphosphate + Farnesyldiphosphate <=> 8 PPi + 8 H+ + Bactoprenyl diphosphate  (cytosol)
   Genes: 1598_._341_._peg_._911

8. (2E,6E)-farnesyl-diphosphate:isopentenyl-diphosphate farnesyltranstransferase (adding 3 isopentenyl units) (rxn13477_c), EC 2.5.1.83
   3 Isopentenyldiphosphate + Farnesyldiphosphate => 3 PPi + 3 H+ + all-trans-Hexaprenyl diphosphate  (cytosol)

9. (R)-Mevalonate:NAD+ oxidoreductase (CoA-acetylating) (rxn01500_c), EC 1.1.1.88
   2 NAD + CoA + Mevalonic acid <=> 2 NADH + 2 H+ + HMG-CoA  (cytosol)
   Genes: 1598_._341_._peg_._445